Cardiolipin Biosynthesis CL(i-14:0/19:0/i-19:0/21:0) (SMP0245712, PW247468)

Organism: Homo sapiens
Category: Metabolite Pathway / Metabolic

Summary:
Cardiolipin (CL) is an important component of the inner mitochondrial membrane where it constitutes about 20% of the total lipid composition. It is essential for the optimal function of numerous enzymes that are involved in mitochondrial energy metabolism (Wikipedia). Cardiolipin biosynthesis occurs mainly in the mitochondria, but there also exists an alternative synthesis route for CDP-diacylglycerol that takes place in the endoplasmic reticulum. This second route may supplement this pathway. All membrane-localized enzymes are coloured dark green in the image. First, dihydroxyacetone phosphate (or glycerone phosphate) from glycolysis is used by the cytosolic enzyme glycerol-3-phosphate dehydrogenase [NAD(+)] to synthesize sn-glycerol 3-phosphate. Second, the mitochondrial outer membrane enzyme glycerol-3-phosphate acyltransferase esterifies an acyl-group to the sn-1 position of sn-glycerol 3-phosphate to form 1-acyl-sn-glycerol 3-phosphate (lysophosphatidic acid or LPA). Third, the enzyme 1-acyl-sn-glycerol-3-phosphate acyltransferase converts LPA into phosphatidic acid (PA or 1,2-diacyl-sn-glycerol 3-phosphate) by esterifying an acyl-group to the sn-2 position of the glycerol backbone. PA is then transferred to the inner mitochondrial membrane to continue cardiolipin synthesis. Fourth, magnesium-dependent phosphatidate cytidylyltransferase catalyzes the conversion of PA into CDP-diacylglycerol. Fifth, CDP-diacylglycerol--glycerol-3-phosphate 3-phosphatidyltransferase synthesizes phosphatidylglycerophosphate (PGP). Sixth, phosphatidylglycerophosphatase and protein-tyrosine phosphatase dephosphorylates PGP to form phosphatidylglycerol (PG). Last, cardiolipin synthase catalyzes the synthesis of cardiolipin by transferring a phosphatidyl group from a second CDP-diacylglycerol to PG. It requires a divalent metal cation cofactor.

Reactions among these elements:
1. Dihydroxyacetone phosphate + NADH => Glycerol 3-phosphate + NAD; catalyst: Glycerol-3-phosphate dehydrogenase [NAD(+)], cytoplasmic (GPD1)
2. Isotetradecanoyl-CoA + Glycerol 3-phosphate => Coenzyme A + LysoPA(i-14:0/0:0); catalyst: Glycerol-3-phosphate acyltransferase (GPAM)

Proteins:
Glycerol-3-phosphate dehydrogenase [NAD(+)], cytoplasmic (GPD1, P21695); 1-Acyl-sn-glycerol-3-phosphate acyltransferase epsilon (AGPAT5, Q9NUQ2); Phosphatidate cytidylyltransferase 2 (CDS2, O95674); CDP-diacylglycerol--glycerol-3-phosphate 3-phosphatidyltransferase, mitochondrial (PGS1, Q32NB8); Phosphatidylglycerophosphatase and protein-tyrosine phosphatase 1 (PTPMT1, Q8WUK0); Cardiolipin synthase (CRLS1, Q9UJA2); Glycerol-3-phosphate acyltransferase

Genes in the diagram:
GPAM

Metabolites:
Coenzyme A; Cytidine monophosphate; Cytidine triphosphate; Dihydroxyacetone phosphate; Glycerol 3-phosphate; Hydrogen Ion; Isotetradecanoyl-CoA; LysoPA(i-14:0/0:0); NAD; NADH; Nonadecanoyl-CoA; PG(16:0/16:0); Phosphate; Pyrophosphate; Water

References:
PMID 16678169, PMID 21173190, PMID 22409430, PMID 18238778, PMID 16460752, PMID 24549054, PMID 7772607, PMID 14702039, PMID 17974005